Path2Models BMID000000140379: Reactions with no subsystem (part 2 of 6)
Organism: Bacillus subtilis (strain BSn5)
798 reactions and 523 genes.

122. MNXR64024_i, EC 1.1.1.100
   H(+) + a cis,cis-delta5,23-3-oxo-C42:2-[acp] + NADPH <=> a cis,cis-delta5,23-3-hydroxyC42:2-[acp] + NADP(+)  (intracellular)
   Genes: MetaCyc_GHCY_1104_MONOMER or MetaCyc_GHCY_3672_MONOMER or MetaCyc_GHCY_4093_MONOMER or MetaCyc_GHCY_120_MONOMER or MetaCyc_GHCY_4189_MONOMER

123. MNXR21510_i, EC 1.1.1.100
   H(+) + a 3-oxo-pimelyl-[acp] methyl ester + NADPH <=> a 3R-hydroxypimelyl-[acp] methyl ester + NADP(+)  (intracellular)
   Genes: MetaCyc_GHCY_1104_MONOMER or MetaCyc_GHCY_3672_MONOMER or MetaCyc_GHCY_4093_MONOMER

124. MNXR21511_i, EC 4.2.1.59
   a 3R-hydroxypimelyl-[acp] methyl ester <=> an enoylpimelyl-[acp] methyl ester + H2O  (intracellular)

125. MNXR64040_i, EC 1.1.1.100
   H(+) + a cis,cis-delta7,19-3-oxo-C38:2-[acp] + NADPH <=> a cis,cis-delta7,19-3-hydroxyC38:2-[acp] + NADP(+)  (intracellular)
   Genes: MetaCyc_GHCY_1104_MONOMER or MetaCyc_GHCY_3672_MONOMER or MetaCyc_GHCY_4093_MONOMER or MetaCyc_GHCY_120_MONOMER or MetaCyc_GHCY_4189_MONOMER

126. MNXR64074_i, EC 1.1.1.100
   H(+) + a cis,cis-delta21,39-3-oxo-C58:2-[acp] + NADPH <=> a cis,cis-delta21,39-3-hydroxyC58:2-[acp] + NADP(+)  (intracellular)
   Genes: MetaCyc_GHCY_1104_MONOMER or MetaCyc_GHCY_3672_MONOMER or MetaCyc_GHCY_4093_MONOMER or MetaCyc_GHCY_120_MONOMER or MetaCyc_GHCY_4189_MONOMER

127. MNXR64085_i, EC 1.1.1.100
   H(+) + a cis,cis-delta11,29-3-oxo-C48:2-[acp] + NADPH <=> a cis,cis-delta11,29-3-hydroxy C48:2-[acp] + NADP(+)  (intracellular)
   Genes: MetaCyc_GHCY_1104_MONOMER or MetaCyc_GHCY_3672_MONOMER or MetaCyc_GHCY_4093_MONOMER or MetaCyc_GHCY_120_MONOMER or MetaCyc_GHCY_4189_MONOMER

128. MNXR20965_i, EC 1.1.1.100
   H(+) + a 3-oxo-cis-Δ7-tetradecenoyl-[acp] + NADPH <=> a 3R-hydroxy cis Δ7-tetradecenoyl-[acp] + NADP(+)  (intracellular)
   Genes: MetaCyc_GHCY_1104_MONOMER or MetaCyc_GHCY_3672_MONOMER or MetaCyc_GHCY_4093_MONOMER or MetaCyc_GHCY_120_MONOMER or MetaCyc_GHCY_4189_MONOMER

129. MNXR20966_i, EC 4.2.1.59
   a 3R-hydroxy cis Δ7-tetradecenoyl-[acp] <=> a trans-Δ3-cis-Δ7-tetradecenoyl-[acp] + H2O  (intracellular)

130. MNXR20967_i, EC 1.3.1.10
   H(+) + a trans-Δ3-cis-Δ7-tetradecenoyl-[acp] + NADPH <=> a cis-Δ7-tetradecenoyl-[acp] + NADP(+)  (intracellular)
   Genes: MetaCyc_GHCY_3301_MONOMER

131. MNXR37316_i, EC 2.3.1.41
   a 3-oxo-cis-Δ9-hexadecenoyl-[acp] + CO(2) + holo-[acyl-carrier protein] <=> a cis-Δ7-tetradecenoyl-[acp] + a malonyl-[acp]  (intracellular)

132. MNXR64048_i, EC 2.3.1.179
   a cis,cis-delta5,23-C42:2-[acp] + a malonyl-[acp] <=> a cis,cis-delta7,25-3-oxo-C44:2-[acp] + CO(2) + holo-[acyl-carrier protein]  (intracellular)
   Genes: MetaCyc_GHCY_3599_MONOMER

133. MNXR64088_i, EC 2.3.1.179
   a cis,cis-delta5,17-C36:2-[acp] + a malonyl-[acp] <=> a cis,cis-delta7,19-3-oxo-C38:2-[acp] + CO(2) + holo-[acyl-carrier protein]  (intracellular)
   Genes: MetaCyc_GHCY_3599_MONOMER

134. MNXR64071_i, EC 2.3.1.179
   a malonyl-[acp] + a cis,cis-delta19-37-C56:2-[acp] <=> a cis,cis-delta21,39-3-oxo-C58:2-[acp] + CO(2) + holo-[acyl-carrier protein]  (intracellular)
   Genes: MetaCyc_GHCY_3599_MONOMER

135. MNXR64082_i, EC 2.3.1.179
   a cis,cis-delta11,29-3-oxo-C48:2-[acp] + CO(2) + holo-[acyl-carrier protein] <=> a cis,cis-delta9,27-C46:2-[acp] + a malonyl-[acp]  (intracellular)
   Genes: MetaCyc_GHCY_3599_MONOMER

136. MNXR64069_i, EC 2.3.1.179
   a cis,cis-delta7,25-C44:2-[acp] + a malonyl-[acp] <=> a cis,cis-delta9,27-3-oxo-C46:2-[acp] + CO(2) + holo-[acyl-carrier protein]  (intracellular)
   Genes: MetaCyc_GHCY_3599_MONOMER

137. acyl-ACP:1-acyl-sn-glycerol-3-phosphate 2-O-acyltransferase, EC 2.3.1.51
   a 1,2-diacylglycerol-3-phosphate + holo-[acyl-carrier protein] <=> 1-acyl-sn-glycerol 3-phosphate + acyl-[acyl-carrier protein]  (intracellular)
   Genes: MetaCyc_GHCY_3413_MONOMER
   KEGG R09381

138. MNXR63931_i, EC 2.3.1.51
   a 1,2-diacylglycerol-3-phosphate + holo-[acyl-carrier protein] <=> 1-acyl-sn-glycerol 3-phosphate + a 2,3,4-saturated fatty acyl-[acp]  (intracellular)

139. acyl-ACP:sn-glycerol-3-phosphate 1-O-acyltransferase, EC 2.3.1.15
   sn-glycerol 3-phosphate(2-) + acyl-[acyl-carrier protein] <=> 1-acyl-sn-glycerol 3-phosphate + holo-[acyl-carrier protein]  (intracellular)
   Genes: MetaCyc_GHCY_73_MONOMER
   KEGG R09380

140. MNXR38007_i, EC 2.3.1.51
   1-palmitoyl-sn-glycerol 3-phosphate + a palmitoyl-[acp] <=> dipalmitoyl phosphatidate + holo-[acyl-carrier protein]  (intracellular)

141. MNXR62017_i, EC 2.3.1.39
   H(+) + holo-[acyl-carrier protein] + malonyl-CoA <=> CoA + a malonyl-[acp]  (intracellular)
   Genes: MetaCyc_GHCY_4092_MONOMER

142. MNXR62388_i, EC 2.3.1.180
   a 3-oxo-glutaryl-[acp] methyl ester + CoA + CO(2) <=> a malonyl-[acp] + malonyl-CoA methyl ester  (intracellular)
   Genes: MetaCyc_GHCY_3476_MONOMER or MetaCyc_GHCY_3598_MONOMER

143. MNXR37885_i, EC 2.3.1.41
   CO(2) + a 3-oxo-palmitoyl-[acp] + holo-[acyl-carrier protein] <=> a myristoyl-[acp] + a malonyl-[acp]  (intracellular)

144. MNXR23880_i, EC 1.3.1.39
   H(+) + NADPH + a trans tetradec-2-enoyl-[acp] <=> NADP(+) + a myristoyl-[acp]  (intracellular)

145. MNXR23953_i, EC 1.3.1.9
   H(+) + NADH(2-) + a trans tetradec-2-enoyl-[acp] <=> a myristoyl-[acp] + NAD(+)  (intracellular)
   Genes: MetaCyc_GHCY_3638_MONOMER

146. 2-Propyn-1-al:NAD+ oxidoreductase, EC 1.2.1.3
   H2O + prop-2-ynal + NAD(+) <=> 2 H(+) + NADH(2-) + propynoate  (intracellular)
   Genes: BSn5_09980
   KEGG R02940

147. L-Histidinol:NAD+ oxidoreductase, EC 1.1.1.23
   3 H(+) + 2 NADH(2-) + L-histidine zwitterion <=> L-histidinol(1+) + H2O + 2 NAD(+)  (intracellular)
   Genes: BSn5_08390 or MetaCyc_GHCY_1700_MONOMER
   KEGG R01158

148. RXN-13872
   NAD(+) <=> cyclic ADP-ribose: C15H20N5O13P2 + nicotinamide  (intracellular)

149. RXN-13873
   cyclic ADP-ribose: C15H20N5O13P2 + H2O <=> ADP-D-ribose + H(+)  (intracellular)

150. MNXR37188_i, EC 1.1.1.57
   H(+) + NADH(2-) + keto-D-fructuronate <=> D-mannonate + NAD(+)  (intracellular)
   Genes: MetaCyc_GHCY_3716_MONOMER

151. MNXR6836_i, EC 1.1.1.131
   H(+) + D-mannuronate + NADPH <=> D-mannonate + NADP(+)  (intracellular)
   Genes: MetaCyc_GHCY_3713_MONOMER

152. MNXR23892_i, EC 1.1.1.100
   H(+) + a 3-oxo-cis-vaccenoyl-[acp] + NADPH <=> a (R)-3-hydroxy-cis-vaccenoyl-[acp] + NADP(+)  (intracellular)
   Genes: MetaCyc_GHCY_1104_MONOMER or MetaCyc_GHCY_3672_MONOMER or MetaCyc_GHCY_4093_MONOMER

153. MNXR23893_i, EC 4.2.1.59
   a (R)-3-hydroxy-cis-vaccenoyl-[acp] <=> a cis-vaccen-2-enoyl-[acp] + H2O  (intracellular)

154. MNXR23894_i
   H(+) + a cis-vaccen-2-enoyl-[acp] + NADPH <=> a cis-vaccenoyl-[acp] + NADP(+)  (intracellular)

155. MNXR37890_i, EC 3.1.2.14
   H(+) + cis-vaccenate + holo-[acyl-carrier protein] <=> a cis-vaccenoyl-[acp] + H2O  (intracellular)

156. MNXR64012_i, EC 1.1.1.100
   H(+) + a cis-delta19-3-oxo-C38:1-[acp] + NADPH <=> a cis-delta19-3-hydroxyC38:1-[acp] + NADP(+)  (intracellular)
   Genes: MetaCyc_GHCY_1104_MONOMER or MetaCyc_GHCY_3672_MONOMER or MetaCyc_GHCY_4093_MONOMER

157. MNXR64043_i, EC 1.1.1.100
   H(+) + a cis-delta21-3-oxo-C40:1-[acp] + NADPH <=> a cis-delta21-3-hydroxyC40:1-[acp] + NADP(+)  (intracellular)
   Genes: MetaCyc_GHCY_1104_MONOMER or MetaCyc_GHCY_3672_MONOMER or MetaCyc_GHCY_4093_MONOMER

158. MNXR23882_i, EC 1.1.1.100
   H(+) + NADPH + a 3-oxo-palmitoyl-[acp] <=> an (R)-3-hydroxypalmitoyl-[acp] + NADP(+)  (intracellular)
   Genes: MetaCyc_GHCY_1104_MONOMER or MetaCyc_GHCY_3672_MONOMER or MetaCyc_GHCY_4093_MONOMER

159. MNXR20008_i, EC 4.2.1.59
   H2O + a trans hexadecenoyl-[acp] <=> an (R)-3-hydroxypalmitoyl-[acp]  (intracellular)

160. MNXR64021_i, EC 1.1.1.100
   H(+) + a cis-delta11-3-oxo-C30:1-[acp] + NADPH <=> a cis-delta11-3-hydroxyC30:1-[acp] + NADP(+)  (intracellular)
   Genes: MetaCyc_GHCY_1104_MONOMER or MetaCyc_GHCY_3672_MONOMER or MetaCyc_GHCY_4093_MONOMER

161. MNXR64035_i, EC 1.1.1.100
   H(+) + a cis-delta9-3-oxo-C28:1-[acp] + NADPH <=> a cis-delta9-3-hydroxyC28:1-[acp] + NADP(+)  (intracellular)
   Genes: MetaCyc_GHCY_1104_MONOMER or MetaCyc_GHCY_3672_MONOMER or MetaCyc_GHCY_4093_MONOMER

162. 3-succinoylsemialdehyde-pyridine dehydrogenase, EC 1.2.1.83
   2 H(+) + NADPH + 4-oxo-4-(pyridin-3-yl)butanoate <=> 4-oxo-4-(pyridin-3-yl)butanal + H2O + NADP(+)  (intracellular)
   KEGG R10105

163. pesudooxynicotine oxidase, EC 1.4.3.24
   H2O + dioxygen + pseudooxynicotine <=> 4-oxo-4-(pyridin-3-yl)butanal + hydrogen peroxide + methylammonium  (intracellular)
   KEGG R10103

164. MNXR62701_i
   H(+) + NADPH + selenodiglutathione(2-) <=> H(+) + NADP(+) + glutathione + glutathioselenol(1-)  (intracellular)

165. MNXR62703_i
   H(+) + NADPH + glutathioselenol(1-) <=> NADP(+) + glutathione + hydrogen selenide  (intracellular)

166. MNXR24790_i
   elemental sulfur + glutathione <=> S-sulfanylglutathionate(1-)  (intracellular)

167. MNXR24786_i
   6 H(+) + 4 Fe(2+) + glutathione + HSO(3)(-) <=> H(+) + 4 Fe(3+) + 3 H2O + S-sulfanylglutathionate(1-)  (intracellular)

168. MNXR23095_i
   glutathione + intracellular S0 <=> S-sulfanylglutathionate(1-)  (intracellular)

169. MNXR37333_i
   2 H(+) + 2 S-sulfanylglutathionate(1-) <=> bisorganyltrisulfane + hydrogen sulfide  (intracellular)

170. MNXR37478_i
   a DsrC protein with an intramolecular disulfide bond + hydrogen sulfide <=> [DsrC] persulfide  (intracellular)

171. MNXR21810_i
   a DsrEFH complex + [DsrC] persulfide <=> [DsrEFH complex] persulfide + a DsrC sulfur carrier protein  (intracellular)

172. MNXR37480_i
   a DsrEFH complex + a perthiol <=> [DsrEFH complex] persulfide + holo-[acyl-carrier protein]  (intracellular)

173. MNXR37479_i
   intracellular S0 + holo-[acyl-carrier protein] <=> a perthiol + intracellular S0  (intracellular)

174. MNXR37887_i, EC 3.1.2.14
   H2O + a palmitoyl-[acp] <=> H(+) + palmitate + holo-[acyl-carrier protein]  (intracellular)

175. MNXR37884_i, EC 2.3.1.41
   CO(2) + a 3-oxo-myristoyl-[acp] + holo-[acyl-carrier protein] <=> a dodecanoyl-[acp] + a malonyl-[acp]  (intracellular)

176. MNXR37883_i, EC 2.3.1.41
   CO(2) + a 3-oxo-dodecanoyl-[acp] + holo-[acyl-carrier protein] <=> a decanoyl-[acp] + a malonyl-[acp]  (intracellular)

177. MNXR23872_i, EC 1.3.1.39
   H(+) + NADPH + a trans-Δ2-decenoyl-[acp] <=> NADP(+) + a decanoyl-[acp]  (intracellular)

178. MNXR23951_i, EC 1.3.1.9
   H(+) + NADH(2-) + a trans-Δ2-decenoyl-[acp] <=> a decanoyl-[acp] + NAD(+)  (intracellular)

179. MNXR61443_i, EC 1.1.1.178
   H(+) + NADH(2-) + 2-methylacetoacetyl-CoA(4-) <=> 2-methyl-3-hydroxybutyryl-CoA + NAD(+)  (intracellular)

180. MNXR64201_i, EC 4.2.1.17
   H2O + 2-methylbut-2-enoyl-CoA <=> 2-methyl-3-hydroxybutyryl-CoA  (intracellular)
   Genes: MetaCyc_GHCY_1487_MONOMER or MetaCyc_GHCY_91_MONOMER or MetaCyc_GHCY_1013_MONOMER or MetaCyc_GHCY_3444_MONOMER

181. (S)-3-methyl-2-oxopentanoate:NAD+ 2-oxidoreductase (CoA-methylbutanoylating), EC 1.2.1.-, 1.2.1.25
   CoA + (S)-3-methyl-2-oxovalerate + NAD(+) <=> NADH(2-) + CO(2) + 2-methylbutanoyl-CoA  (intracellular)
   Genes: MetaCyc_GHCY_509_MONOMER
   KEGG R03171

182. MNXR37192_i, EC 2.3.1.168
   2-methylbutanoyl-CoA + an [apo BCAA dehydrogenase E2 protein] N6-dihydrolipoyl-L-lysine <=> [lipoamide acyltransferase] N6-S-[2-methylbutanoyl]dihydrolipoyl-L-lysine + CoA  (intracellular)

183. MNXR20554_i, EC 1.2.4.4
   (S)-3-methyl-2-oxovalerate + an [apo BCAA dehydrogenase E2 protein] N6-lipoyl-L-lysine <=> [lipoamide acyltransferase] N6-S-[2-methylbutanoyl]dihydrolipoyl-L-lysine + CO(2)  (intracellular)
   Genes: MetaCyc_GHCY_508_MONOMER or MetaCyc_GHCY_509_MONOMER or MetaCyc_GHCY_510_MONOMER or MetaCyc_GHCY_3252_MONOMER or MetaCyc_GHCY_3955_MONOMER

184. MNXR62640_i, EC 2.5.1.3
   2 H(+) + 2-Methyl-4-amino-5-hydroxymethylpyrimidine diphosphate + 2-(2-carboxy-4-methylthiazol-5-yl)ethyl phosphate <=> diphosphate(3-) + CO(2) + thiamine(1+) monophosphate(2-)  (intracellular)
   Genes: MetaCyc_GHCY_2045_MONOMER

185. MNXR63219_i
   H(+) + a 2(R)-hydroperoxy fatty acid <=> CO(2) + H2O + fatty aldehyde  (intracellular)

186. MNXR64148_i, EC 1.2.1.-
   H2O + fatty aldehyde + NAD(+) <=> 2 H(+) + NADH(2-) + a straight chain 2,3,4-saturated fatty acid  (intracellular)

187. MNXR64149_i, EC 6.2.1.-
   diphosphate(3-) + AMP + a straight chain 2,3,4-saturated fatty acyl CoA <=> CoA + ATP + a straight chain 2,3,4-saturated fatty acid  (intracellular)
   Genes: MetaCyc_GHCY_1015_MONOMER or MetaCyc_GHCY_1119_MONOMER or MetaCyc_GHCY_2792_MONOMER or MetaCyc_GHCY_3496_MONOMER

188. MNXR22349_i
   NADH(2-) + H2O <=> (6R)-6beta-hydroxy-1,4,5,6-tetrahydronicotinamide adenine dinucleotide  (intracellular)

189. MNXR22348_i
   NADH(2-) + H2O <=> (6S)-6beta-hydroxy-1,4,5,6-tetrahydronicotinamide adenine dinucleotide  (intracellular)

190. RXN66-479
   phytenal: C20H38O + NAD(+) + H2O <=> phytenate: C20H37O2 + NADH(2-) + 2 H(+)  (intracellular)

191. MNXR22664_i
   H(+) + NADH(2-) + dipicolinate <=> NAD(+) + (S)-2,3-dihydrodipicolinate  (intracellular)
   Genes: MetaCyc_GHCY_4176_MONOMER or MetaCyc_GHCY_4177_MONOMER

192. MNXR22552_i, EC 1.1.1.-
   NADH(2-) + CO(2) + D-ribulose 5-phosphate(2-) <=> 6-phosphonatooxy-D-gluconate + NAD(+)  (intracellular)
   Genes: MetaCyc_GHCY_490_MONOMER

193. R04049, EC 1.1.1.125
   H(+) + NADH(2-) + 3-dehydro-2-deoxy-D-gluconate <=> 2-deoxy-D-gluconate + NAD(+)  (intracellular)
   Genes: MetaCyc_GHCY_306_MONOMER
   KEGG R04049

194. MNXR64144_i, EC 1.2.1.-
   H2O + fatty aldehyde + NAD(+) <=> 2 H(+) + NADH(2-) + a 2,3,4-saturated fatty acid  (intracellular)

195. MNXR61858_i, EC 6.2.1.3
   diphosphate(3-) + AMP + a 2,3,4-saturated fatty acyl CoA <=> CoA + ATP + a 2,3,4-saturated fatty acid  (intracellular)
   Genes: MetaCyc_GHCY_1015_MONOMER or MetaCyc_GHCY_1119_MONOMER or MetaCyc_GHCY_2792_MONOMER or MetaCyc_GHCY_3496_MONOMER or MetaCyc_GHCY_3486_MONOMER

196. MNXR64197_i, EC 3.1.2.2
   H2O + a 2,3,4-saturated fatty acyl CoA <=> H(+) + CoA + a 2,3,4-saturated fatty acid  (intracellular)

197. acetyl-CoA:acetoin O-acetyltransferase, EC 2.3.1.190
   H(+) + NADH(2-) + acetyl-CoA(4-) + acetaldehyde <=> CoA + acetoin + NAD(+)  (intracellular)
   Genes: MetaCyc_GHCY_3250_MONOMER or MetaCyc_GHCY_3251_MONOMER
   KEGG R09524

198. MNXR23380_i
   H(+) + NADH(2-) + hydroxyacetone <=> (S)-propane-1,2-diol + NAD(+)  (intracellular)
   Genes: MetaCyc_GHCY_1547_MONOMER

199. MNXR61936_i, EC 1.3.1.76
   2 H(+) + NADH(2-) + sirohydrochlorin <=> H(+) + precorrin-2(7-) + NAD(+)  (intracellular)
   Genes: MetaCyc_GHCY_4065_MONOMER

200. MNXR6043_i, EC 2.1.1.107
   S-adenosyl-L-homocysteine + precorrin-2(7-) <=> S-adenosyl-L-methionine + precorrin-1(8-)  (intracellular)
   Genes: MetaCyc_GHCY_4063_MONOMER

201. S-adenosyl-L-methionine:uroporphyrinogen-III C-methyltransferase, EC 2.1.1.107
   H(+) + S-adenosyl-L-homocysteine + precorrin-1(8-) <=> S-adenosyl-L-methionine + uroporphyrinogen III(8-)  (intracellular)
   Genes: MetaCyc_GHCY_4063_MONOMER
   KEGG R07237

202. MNXR1632_i, EC 2.1.1.64
   H(+) + S-adenosyl-L-homocysteine + ubiquinol-8 <=> S-adenosyl-L-methionine + 3-demethylubiquinol-8  (intracellular)

203. MNXR57541_i, EC 2.1.1.221
   H(+) + S-adenosyl-L-homocysteine + N1-methylguanine9 in tRNA <=> guanine9 in tRNA + S-adenosyl-L-methionine  (intracellular)
   Genes: MetaCyc_GHCY_4105_MONOMER

204. MNXR57540_i, EC 2.1.1.228
   H(+) + S-adenosyl-L-homocysteine + N1-methylguanine37 in tRNA <=> guanine37 in tRNA + S-adenosyl-L-methionine  (intracellular)
   Genes: MetaCyc_GHCY_4105_MONOMER

205. MNXR63990_i, EC 2.8.1.8
   2 5'-deoxyadenosine + 2 L-methionine zwitterion + a [lipoyl-carrier protein] N6-lipoyl-L-lysine <=> 2 S-adenosyl-L-methionine + a [lipoyl-carrier protein] N6-octanoyl-L-lysine + 2 hydrogen sulfide  (intracellular)
   Genes: MetaCyc_GHCY_1434_MONOMER

206. MNXR63877_i
   ATP + octanoate + lipoylprotein <=> diphosphate(3-) + AMP + a [lipoyl-carrier protein] N6-octanoyl-L-lysine  (intracellular)
   Genes: MetaCyc_GHCY_3484_MONOMER

207. MNXR63989_i, EC 2.3.1.181
   an octanoyl-[acp] + lipoylprotein <=> a [lipoyl-carrier protein] N6-octanoyl-L-lysine + holo-[acyl-carrier protein]  (intracellular)

208. MNXR37882_i, EC 2.3.1.41
   CO(2) + a 3-oxo-decanoyl-[acp] + holo-[acyl-carrier protein] <=> an octanoyl-[acp] + a malonyl-[acp]  (intracellular)

209. MNXR23869_i, EC 1.3.1.39
   H(+) + NADPH + a trans oct-2-enoyl-[acp] <=> NADP(+) + an octanoyl-[acp]  (intracellular)

210. MNXR23950_i, EC 1.3.1.9
   H(+) + NADH(2-) + a trans oct-2-enoyl-[acp] <=> an octanoyl-[acp] + NAD(+)  (intracellular)

211. MNXR20704_i, EC 1.2.1.3
   H2O + octanal + NAD(+) <=> 2 H(+) + NADH(2-) + octanoate  (intracellular)
   Genes: MetaCyc_GHCY_198_MONOMER or MetaCyc_GHCY_2014_MONOMER or MetaCyc_GHCY_2105_MONOMER or MetaCyc_GHCY_2210_MONOMER or MetaCyc_GHCY_3180_MONOMER

212. MNXR62045_i, EC 1.6.5.3
   5 H(+) + NADH(2-) + L-glutamine residue <=> 4 H(+) + an ubiquinol + NAD(+)  (intracellular)
   Genes: MetaCyc_GHCY_1421_MONOMER or MetaCyc_GHCY_3707_MONOMER or MetaCyc_GHCY_1365_MONOMER

213. MNXR63940_i, EC 1.7.99.4
   nitrite + H2O + L-glutamine residue <=> an ubiquinol + nitrate  (intracellular)
   Genes: MetaCyc_GHCY_1933_MONOMER or MetaCyc_GHCY_1934_MONOMER or MetaCyc_GHCY_1935_MONOMER or MetaCyc_GHCY_1936_MONOMER

214. MNXR63900_i, EC 1.1.5.3
   L-glutamine residue + sn-glycerol 3-phosphate(2-) <=> an ubiquinol + glycerone phosphate  (intracellular)
   Genes: MetaCyc_GHCY_3389_MONOMER

215. MNXR62394_i, EC 1.2.5.1
   H2O + pyruvate + L-glutamine residue <=> CO(2) + an ubiquinol + acetate  (intracellular)
   Genes: MetaCyc_GHCY_3954_MONOMER

216. MNXR63948_i, EC 1.3.5.2, 1.3.99.11
   (S)-dihydroorotate + L-glutamine residue <=> an ubiquinol + orotate  (intracellular)
   Genes: MetaCyc_GHCY_4054_MONOMER

217. MNXR64189_i, EC 1.3.5.1
   succinate(2-) + L-glutamine residue <=> an ubiquinol + fumarate(2-)  (intracellular)
   Genes: MetaCyc_GHCY_1004_MONOMER

218. MNXR61449_i, EC 1.10.2.2
   2 a reduced c-type cytochrome + L-glutamine residue <=> an ubiquinol + 2 ferricytochrome c  (intracellular)

219. MNXR63912_i, EC 1.6.5.3, 1.6.5.9
   H(+) + NADH(2-) + L-glutamine residue <=> an ubiquinol + NAD(+)  (intracellular)
   Genes: MetaCyc_GHCY_1421_MONOMER or MetaCyc_GHCY_3707_MONOMER

220. MNXR63984_i
   H(+) + an ubiquinol + (S)-1-pyrroline-5-carboxylate <=> L-proline + L-glutamine residue  (intracellular)
   Genes: MetaCyc_GHCY_2692_MONOMER

221. MNXR63906_i, EC 1.10.3.-
   4 H(+) + 2 H2O + 2 L-glutamine residue <=> 4 H(+) + 2 an ubiquinol + dioxygen  (intracellular)
   Genes: MetaCyc_GHCY_1234_MONOMER or MetaCyc_GHCY_1235_MONOMER or MetaCyc_GHCY_2097_MONOMER or MetaCyc_GHCY_2098_MONOMER

222. MNXR62587_i, EC 1.10.3.10, 1.10.3.11
   5 H(+) + 2 H2O + 2 L-glutamine residue <=> 5 H(+) + 2 an ubiquinol + dioxygen  (intracellular)
   Genes: MetaCyc_GHCY_1234_MONOMER or MetaCyc_GHCY_1235_MONOMER or MetaCyc_GHCY_2097_MONOMER or MetaCyc_GHCY_2098_MONOMER

223. MNXR22215_i
   2 Fe(2+) + 2 dioxygen <=> 2 Fe(3+) + 2 superoxide  (intracellular)

224. MNXR20355_i
   H(+) + 2 H(+) + 2 Fe(2+) + sulfate <=> 2 Fe(3+) + H2O + HSO(3)(-)  (intracellular)
   Genes: MetaCyc_GHCY_1403_MONOMER

225. MNXR62621_i
   H(+) + Fe(2+) + hydrogen peroxide <=> Fe(3+) + H2O + hydroxyl  (intracellular)

226. MNXR62620_i
   2 CO(2) + methanethiol + ethene <=> 4-methylthio-2-oxobutanoate + hydroxyl  (intracellular)

227. MNXR62372_i
   H(+) + 8-oxo-dGTP <=> dGTP(3-) + hydroxyl  (intracellular)

228. MNXR62371_i
   H(+) + 8-oxo-GTP <=> GTP + hydroxyl  (intracellular)

229. MNXR24366_i
   H2O + dGTP(3-) + an oxidized flavodoxin <=> a reduced flavodoxin + GTP  (intracellular)

230. RXN-13991
   a 7,8-dihydroxy-long-chain acyl-[acp]: + dioxygen + a reduced flavodoxin <=> 7-oxoheptanoyl-[acyl-carrier-protein]: + an n-alkanal + 2 H2O + an oxidized flavodoxin  (intracellular)

231. RXN-13834
   acyl-[acyl-carrier protein] + 2 a reduced flavodoxin + 3 dioxygen <=> a pimelyl-[acp] + an n-alkanal + 2 an oxidized flavodoxin + 3 H2O + H(+)  (intracellular)

232. RXN-13836
   a 7-hydroxy-long-chain acyl-[acp]: + a reduced flavodoxin + dioxygen <=> a 7,8-dihydroxy-long-chain acyl-[acp]: + an oxidized flavodoxin + H2O  (intracellular)

233. RXN-13835
   acyl-[acyl-carrier protein] + a reduced flavodoxin + dioxygen <=> a 7-hydroxy-long-chain acyl-[acp]: + an oxidized flavodoxin + H2O  (intracellular)

234. MNXR24365_i
   H2O + dATP + an oxidized flavodoxin <=> ATP + a reduced flavodoxin  (intracellular)

235. O3-acetyl-L-serine:thiosulfate 2-amino-2-carboxyethyltransferase (reducing, L-cysteine-forming), EC 2.5.1.47, 2.5.1.49, 4.2.99.8
   H(+) + thioredoxin + trioxidosulfanidosulfate(1-) + O-acetyl-L-serine zwitterion <=> thioredoxin disulfide + acetate + L-cysteine zwitterion + HSO(3)(-)  (intracellular)
   Genes: BSn5_04415 or BSn5_05835 or BSn5_11935
   KEGG R04859

236. citrate oxaloacetate-lyase (forming acetate from the pro-S carboxymethyl group of citrate), EC 4.1.3.6
   citrate <=> acetate + oxaloacetate  (intracellular)
   Genes: BSn5_02605 or BSn5_05400 or BSn5_16600
   KEGG R00362

237. MNXR61847_i, EC 2.8.3.8
   acetate + a 2,3,4-saturated fatty acyl CoA <=> acetyl-CoA(4-) + fatty acid anion  (intracellular)
   Genes: MetaCyc_GHCY_247_MONOMER

238. aldehyde:NADP+ oxidoreductase, EC 1.2.1.4, 1.2.1.5
   H2O + aldehyde + NADP(+) <=> 2 H(+) + NADPH + fatty acid anion  (intracellular)
   Genes: MetaCyc_GHCY_198_MONOMER or MetaCyc_GHCY_2014_MONOMER or MetaCyc_GHCY_2105_MONOMER or MetaCyc_GHCY_2210_MONOMER or MetaCyc_GHCY_3180_MONOMER
   KEGG R00634

239. Acyl phosphate phosphohydrolase, EC 3.6.1.7
   H(+) + fatty acid anion + phosphate <=> acyl monophosphate + H2O  (intracellular)
   Genes: MetaCyc_GHCY_3208_MONOMER
   KEGG R00539

240. Acyl-CoA hydrolase, EC 3.1.2.18, 3.1.2.19, 3.1.2.20
   H2O + acyl-CoA <=> H(+) + CoA + fatty acid anion  (intracellular)
   Genes: MetaCyc_GHCY_70_MONOMER or MetaCyc_GHCY_3790_MONOMER
   KEGG R00383

241. Carboxylic-ester hydrolase, EC 3.1.1.1
   H(+) + fatty acid anion + a primary alcohol <=> carboxylic ester + H2O  (intracellular)
   Genes: MetaCyc_GHCY_1569_MONOMER
   KEGG R00630

242. MNXR61851_i, EC 2.3.1.9
   CoA + acetoacetyl-CoA <=> 2 acetyl-CoA(4-)  (intracellular)
   Genes: MetaCyc_GHCY_522_MONOMER or MetaCyc_GHCY_1486_MONOMER or MetaCyc_GHCY_3495_MONOMER

243. MNXR62028_i, EC 2.3.1.9
   CoA + 2-methylacetoacetyl-CoA(4-) <=> acetyl-CoA(4-) + propanoyl-CoA  (intracellular)
   Genes: MetaCyc_GHCY_522_MONOMER or MetaCyc_GHCY_1486_MONOMER or MetaCyc_GHCY_3495_MONOMER

244. MNXR62625_i, EC 2.3.1.9
   CoA + β-ketovaleryl-CoA <=> acetyl-CoA(4-) + propanoyl-CoA  (intracellular)
   Genes: MetaCyc_GHCY_522_MONOMER or MetaCyc_GHCY_1486_MONOMER or MetaCyc_GHCY_3495_MONOMER

245. MNXR62082_i, EC 2.3.1.-
   phosphate + propanoyl-CoA <=> CoA + propanoyl phosphate  (intracellular)
   Genes: MetaCyc_GHCY_4091_MONOMER

246. MNXR61478_i, EC 2.3.3.5
   H2O + oxaloacetate + propanoyl-CoA <=> H(+) + CoA + (2S,3S)-2-methylcitrate(3-)  (intracellular)
   Genes: MetaCyc_GHCY_519_MONOMER

247. MNXR33677_i, EC 4.2.1.79
   (Z)-but-2-ene-1,2,3-tricarboxylate + H2O <=> (2S,3S)-2-methylcitrate(3-)  (intracellular)
   Genes: MetaCyc_GHCY_518_MONOMER

248. MNXR62077_i, EC 6.2.1.17
   diphosphate(3-) + AMP + propanoyl-CoA <=> CoA + ATP + propionate  (intracellular)
   Genes: MetaCyc_GHCY_1133_MONOMER

249. MNXR63862_i, EC 4.1.1.41
   H(+) + (R)-methylmalonyl-CoA <=> CO(2) + propanoyl-CoA  (intracellular)
   Genes: MetaCyc_GHCY_90_MONOMER

250. MNXR62031_i, EC 4.1.1.41
   H(+) + (S)-methylmalonyl-CoA <=> CO(2) + propanoyl-CoA  (intracellular)
   Genes: MetaCyc_GHCY_90_MONOMER

251. MNXR61460_i, EC 1.2.1.27
   H(+) + NADH(2-) + bicarbonate + propanoyl-CoA <=> CoA + H2O + 2-methyl-3-oxopropanoate + NAD(+)  (intracellular)
   Genes: MetaCyc_GHCY_2199_MONOMER

252. MNXR62107_i, EC 1.8.1.-
   H2O + NAD(+) + a primary alcohol <=> H(+) + NADH(2-) + alkyl hydroperoxide  (intracellular)
   Genes: MetaCyc_GHCY_2229_MONOMER or MetaCyc_GHCY_2230_MONOMER

253. MNXR63926_i, EC 1.11.1.15
   thioredoxin + alkyl hydroperoxide <=> thioredoxin disulfide + H2O + a primary alcohol  (intracellular)
   Genes: MetaCyc_GHCY_772_MONOMER or MetaCyc_GHCY_1111_MONOMER or MetaCyc_GHCY_3801_MONOMER or MetaCyc_GHCY_4233_MONOMER

254. Glycerophosphodiester glycerophosphohydrolase, EC 3.1.4.46
   H2O + glycerol 1-phosphodiester <=> H(+) + sn-glycerol 3-phosphate(2-) + a primary alcohol  (intracellular)
   Genes: MetaCyc_GHCY_523_MONOMER or MetaCyc_GHCY_2587_MONOMER or MetaCyc_GHCY_3039_MONOMER or MetaCyc_GHCY_3420_MONOMER
   KEGG R00857

255. MNXR61891_i, EC 3.2.1.31
   acceptor beta-D-glucuronoside + H2O <=> a primary alcohol + D-glucuronate  (intracellular)

256. phosphate-monoester phosphohydrolase, EC 3.1.3.1, 3.1.3.2
   a primary alcohol + phosphate <=> phosphate monoester (0) + H2O  (intracellular)
   Genes: MetaCyc_GHCY_2634_MONOMER or MetaCyc_GHCY_2937_MONOMER or MetaCyc_GHCY_3400_MONOMER
   KEGG R00626

257. MNXR61450_i, EC 1.11.1.15
   [protein]-disulfide + H2O + a primary alcohol <=> alkyl hydroperoxide + 2 peptidyl-cysteine  (intracellular)
   Genes: MetaCyc_GHCY_772_MONOMER or MetaCyc_GHCY_3801_MONOMER or MetaCyc_GHCY_4233_MONOMER

258. MNXR57437_i, EC 1.11.2.3
   A + alkyl hydroperoxide <=> 2 a primary alcohol  (intracellular)
   Genes: MetaCyc_GHCY_280_MONOMER or MetaCyc_GHCY_3067_MONOMER

259. alkane,reduced-flavoprotein:oxygen oxidoreductase (RH-hydroxylating), EC 1.14.14.1
   H2O + an oxidized flavoprotein + a primary alcohol <=> a reduced flavoprotein + A + dioxygen  (intracellular)
   Genes: MetaCyc_GHCY_795_MONOMER or MetaCyc_GHCY_865_MONOMER or MetaCyc_GHCY_3170_MONOMER or MetaCyc_GHCY_3697_MONOMER
   KEGG R04122

260. MNXR61712_i, EC 3.2.1.52
   an N-acetyl-β-D-hexosaminide + H2O <=> an N-acetyl-β-D-hexosamine + A  (intracellular)
   Genes: MetaCyc_GHCY_2536_MONOMER

261. MNXR62547_i, EC 3.2.1.22
   A + alpha-D-galactose <=> H2O + alpha-D-galactoside  (intracellular)
   Genes: MetaCyc_GHCY_1192_MONOMER

262. MNXR21314_i, EC 1.13.11.2
   H(+) + 2-hydroxy-6-oxohepta-2,4-dienoate <=> 3-methylcatechol + dioxygen  (intracellular)
   Genes: MetaCyc_GHCY_3266_MONOMER or MetaCyc_GHCY_3267_MONOMER

263. MNXR63782_i, EC 1.4.3.4
   H2O + dioxygen + monoamine <=> hydrogen peroxide + aldehyde + an alkylamine  (intracellular)
   Genes: MetaCyc_GHCY_166_MONOMER

264. 2-oxo-acid carboxy-lyase (aldehyde-forming), EC 4.1.1.1
   H(+) + a 2-oxocarboxylate <=> CO(2) + aldehyde  (intracellular)
   Genes: MetaCyc_GHCY_4072_MONOMER
   KEGG R00636

265. R03758, EC 1.1.1.103
   2 H(+) + L-2-amino-3-oxobutanoate <=> ammonioacetone + CO(2)  (intracellular)
   KEGG R03758

266. MNXR19607_i, EC 1.2.4.2
   2 H(+) + a [2-oxoglutarate dehydrogenase E2 protein] N6-lipoyl-L-lysine + 2-oxoglutarate <=> a [2-oxoglutarate dehydrogenase E2 protein] N6-S-succinyldihydrolipoyl-L-lysine + CO(2)  (intracellular)
   Genes: MetaCyc_GHCY_4072_MONOMER or MetaCyc_GHCY_204_MONOMER